Pathway: Metabolic pathways - Corynebacterium guangdongense (part 2 of 6)
KEGG pathway cgf01100
Organism: Corynebacterium guangdongense (Prokaryotes > Bacteria > Actinomycetota > Corynebacterium)
Derived from the reference map by orthology, which does not show that the pathway is active here.

C5 isoprenoid biosynthesis, non-mevalonate pathway (module M00096, complete in this genome):
2) 1-Deoxy-D-xylulose 5-phosphate <=> 2-C-Methyl-D-erythritol 4-phosphate. 2-C-Methyl-D-erythritol 4-phosphate + NADP+ <=> 1-Deoxy-D-xylulose 5-phosphate + NADPH + H+ (R05688, EC 1.1.1.267). Catalysed by 1-deoxy-D-xylulose-5-phosphate reductoisomerase: dxr (CGUA_07965).
3) 2-C-Methyl-D-erythritol 4-phosphate <=> 4-(Cytidine 5'-diphospho)-2-C-methyl-D-erythritol. 2-C-Methyl-D-erythritol 4-phosphate + CTP <=> 4-(Cytidine 5'-diphospho)-2-C-methyl-D-erythritol + Diphosphate (R05633, EC 2.7.7.60). Catalysed by 2-C-methyl-D-erythritol 4-phosphate cytidylyltransferase: ispD (CGUA_11455).
4) 4-(Cytidine 5'-diphospho)-2-C-methyl-D-erythritol <=> 2-Phospho-4-(cytidine 5'-diphospho)-2-C-methyl-D-erythritol. 4-(Cytidine 5'-diphospho)-2-C-methyl-D-erythritol + ATP <=> 2-Phospho-4-(cytidine 5'-diphospho)-2-C-methyl-D-erythritol + ADP (R05634, EC 2.7.1.148). Catalysed by 4-diphosphocytidyl-2-C-methyl-D-erythritol kinase: ispE (CGUA_04235).
5) 2-Phospho-4-(cytidine 5'-diphospho)-2-C-methyl-D-erythritol <=> 2-C-Methyl-D-erythritol 2,4-cyclodiphosphate. 2-Phospho-4-(cytidine 5'-diphospho)-2-C-methyl-D-erythritol <=> 2-C-Methyl-D-erythritol 2,4-cyclodiphosphate + CMP (R05637, EC 4.6.1.12). Catalysed by 2-C-methyl-D-erythritol 2,4-cyclodiphosphate synthase: ispF (CGUA_11450).
6) 2-C-Methyl-D-erythritol 2,4-cyclodiphosphate <=> 1-Hydroxy-2-methyl-2-butenyl 4-diphosphate. 2-C-Methyl-D-erythritol 2,4-cyclodiphosphate + 2 Reduced ferredoxin <=> 1-Hydroxy-2-methyl-2-butenyl 4-diphosphate + H2O + 2 Oxidized ferredoxin (R08689, EC 1.17.7.1). Catalysed by (E)-4-hydroxy-3-methylbut-2-enyl-diphosphate synthase: ispG (CGUA_07955). Alternatively: 1-Hydroxy-2-methyl-2-butenyl 4-diphosphate + H2O + Oxidized flavodoxin <=> 2-C-Methyl-D-erythritol 2,4-cyclodiphosphate + Reduced flavodoxin (R10859, EC 1.17.7.3). Catalysed by (E)-4-hydroxy-3-methylbut-2-enyl-diphosphate synthase: ispG.
7) 1-Hydroxy-2-methyl-2-butenyl 4-diphosphate <=> Isopentenyl diphosphate. 1-Hydroxy-2-methyl-2-butenyl 4-diphosphate + 2 Reduced ferredoxin + 2 H+ <=> Isopentenyl diphosphate + 2 Oxidized ferredoxin + H2O (R05884, EC 1.17.7.4). Catalysed by 4-hydroxy-3-methylbut-2-en-1-yl diphosphate reductase: ispH (CGUA_04645).
8) Isopentenyl diphosphate <=> Dimethylallyl diphosphate (R01123, EC 5.3.3.2). Catalysed by isopentenyl-diphosphate Delta-isomerase: idi (CGUA_09955).

Heme biosynthesis, bacteria, glutamyl-tRNA => coproporphyrin III => heme (module M00926, complete in this genome):
1) L-Glutamyl-tRNA(Glu) <=> (S)-4-Amino-5-oxopentanoate. L-Glutamyl-tRNA(Glu) + NADPH + H+ <=> (S)-4-Amino-5-oxopentanoate + tRNA(Glu) + NADP+ (R04109, EC 1.2.1.70). Catalysed by glutamyl-tRNA reductase: hemA (CGUA_02015).
2) (S)-4-Amino-5-oxopentanoate <=> 5-Aminolevulinate. 5-Aminolevulinate <=> (S)-4-Amino-5-oxopentanoate (R02272, EC 5.4.3.8). Catalysed by glutamate-1-semialdehyde 2,1-aminomutase: hemL2 (CGUA_02090).
3) 5-Aminolevulinate <=> Porphobilinogen. 2 5-Aminolevulinate <=> Porphobilinogen + 2 H2O (R00036, EC 4.2.1.24). Catalysed by porphobilinogen synthase: hemB (CGUA_02035).
4) Porphobilinogen <=> Hydroxymethylbilane. 4 Porphobilinogen + H2O <=> Hydroxymethylbilane + 4 Ammonia (R00084, EC 2.5.1.61). Catalysed by hydroxymethylbilane synthase: hemC (CGUA_02020).
5) Hydroxymethylbilane <=> Uroporphyrinogen III. Hydroxymethylbilane <=> Uroporphyrinogen III + H2O (R03165, EC 4.2.1.75). Catalysed by uroporphyrinogen III methyltransferase / synthase: nasF1 (CGUA_02030).
6) Uroporphyrinogen III <=> Coproporphyrinogen III. Uroporphyrinogen III <=> Coproporphyrinogen III + 4 CO2 (R03197, EC 4.1.1.37). Catalysed by uroporphyrinogen decarboxylase: hemE (CGUA_02065).
7) Coproporphyrinogen III <=> Coproporphyrin III. Coproporphyrinogen III + 3 Oxygen <=> Coproporphyrin III + 3 Hydrogen peroxide (R04178, EC 1.3.3.15). Catalysed by protoporphyrinogen/coproporphyrinogen III oxidase: hemY (CGUA_02070).
8) Coproporphyrin III <=> Fe-coproporphyrin III. Fe-coproporphyrin III + 2 H+ <=> Coproporphyrin III + Fe2+ (R11329, EC 4.99.1.9). Catalysed by protoporphyrin/coproporphyrin ferrochelatase: hemH (CGUA_06800).
9) Fe-coproporphyrin III <=> Heme. Fe-coproporphyrin III + 2 Hydrogen peroxide <=> Heme + 2 CO2 + 4 H2O (R11522, EC 1.3.98.5). Catalysed by hydrogen peroxide-dependent heme synthase: CGUA_07415.

Deoxyribonucleotide biosynthesis, ADP/GDP/CDP/UDP => dATP/dGTP/dCTP/dUTP (module M00053, complete in this genome):
1) ADP <=> dADP. dADP + Thioredoxin disulfide + H2O <=> Thioredoxin + ADP (R02017, EC 1.17.4.1). Catalysed by ribonucleoside-diphosphate reductase alpha chain: nrdE2 (CGUA_10975); ribonucleoside-diphosphate reductase beta chain: nrdF2 (CGUA_09575).
2) dADP <=> dATP. ATP + dADP <=> ADP + dATP (R01137, EC 2.7.4.6). Catalysed by nucleoside-diphosphate kinase: ndk (CGUA_10230).
3) New starting compound: GDP <=> dGDP. dGDP + Thioredoxin disulfide + H2O <=> GDP + Thioredoxin (R02019, EC 1.17.4.1). Catalysed by ribonucleoside-diphosphate reductase alpha chain: nrdE2; ribonucleoside-diphosphate reductase beta chain: nrdF2.
4) dGDP <=> dGTP. ATP + dGDP <=> ADP + dGTP (R01857, EC 2.7.4.6). Catalysed by nucleoside-diphosphate kinase: ndk.
5) New starting compound: CDP <=> dCDP. dCDP + Thioredoxin disulfide + H2O <=> Thioredoxin + CDP (R02024, EC 1.17.4.1). Catalysed by ribonucleoside-diphosphate reductase alpha chain: nrdE2; ribonucleoside-diphosphate reductase beta chain: nrdF2.
6) dCDP <=> dCTP. ATP + dCDP <=> ADP + dCTP (R02326, EC 2.7.4.6). Catalysed by nucleoside-diphosphate kinase: ndk.
7) New starting compound: UDP <=> dUDP. dUDP + Thioredoxin disulfide + H2O <=> Thioredoxin + UDP (R02018, EC 1.17.4.1). Catalysed by ribonucleoside-diphosphate reductase alpha chain: nrdE2; ribonucleoside-diphosphate reductase beta chain: nrdF2.
8) dUDP <=> dUTP. ATP + dUDP <=> ADP + dUTP (R02331, EC 2.7.4.6). Catalysed by nucleoside-diphosphate kinase: ndk.

Benzoate degradation, benzoate => catechol / methylbenzoate => methylcatechol (module M00551, complete in this genome):
1) Benzoate <=> (1R,6S)-1,6-Dihydroxycyclohexa-2,4-diene-1-carboxylate. Benzoate + NADH + H+ + Oxygen <=> (1R,6S)-1,6-Dihydroxycyclohexa-2,4-diene-1-carboxylate + NAD+ (R05621, EC 1.14.12.10). Catalysed by benzoate/toluate 1,2-dioxygenase subunit alpha: cbdA (CGUA_10460); benzoate/toluate 1,2-dioxygenase subunit beta: cbdB (CGUA_10465); benzoate/toluate 1,2-dioxygenase reductase component: benC (CGUA_10470).
2) (1R,6S)-1,6-Dihydroxycyclohexa-2,4-diene-1-carboxylate <=> Catechol. (1R,6S)-1,6-Dihydroxycyclohexa-2,4-diene-1-carboxylate + NAD+ <=> Catechol + NADH + CO2 + H+ (R00813, EC 1.3.1.25). Catalysed by dihydroxycyclohexadiene carboxylate dehydrogenase: fabG9 (CGUA_10475).
3) New starting compound: Toluate <=> cis-1,2-Dihydroxy-4-methylcyclohexa-3,5-diene-1-carboxylate. Toluate + Oxygen + NADH + H+ <=> cis-1,2-Dihydroxy-4-methylcyclohexa-3,5-diene-1-carboxylate + NAD+ (R05290, EC 1.14.12.-). Catalysed by benzoate/toluate 1,2-dioxygenase subunit alpha: cbdA; benzoate/toluate 1,2-dioxygenase subunit beta: cbdB; benzoate/toluate 1,2-dioxygenase reductase component: benC.
4) cis-1,2-Dihydroxy-4-methylcyclohexa-3,5-diene-1-carboxylate <=> 4-Methylcatechol. cis-1,2-Dihydroxy-4-methylcyclohexa-3,5-diene-1-carboxylate + NAD+ <=> 4-Methylcatechol + CO2 + NADH + H+ (R05292, EC 1.3.1.67). Catalysed by dihydroxycyclohexadiene carboxylate dehydrogenase: fabG9.
5) New starting compound: o-Toluate <=> 1,2-Dihydroxy-6-methylcyclohexa-3,5-dienecarboxylate. o-Toluate + Oxygen + NADH + H+ <=> 1,2-Dihydroxy-6-methylcyclohexa-3,5-dienecarboxylate + NAD+ (R05428, EC 1.14.12.-). Catalysed by benzoate/toluate 1,2-dioxygenase subunit alpha: cbdA; benzoate/toluate 1,2-dioxygenase subunit beta: cbdB; benzoate/toluate 1,2-dioxygenase reductase component: benC.
6) 1,2-Dihydroxy-6-methylcyclohexa-3,5-dienecarboxylate <=> 2,3-Dihydroxytoluene. 1,2-Dihydroxy-6-methylcyclohexa-3,5-dienecarboxylate + NAD+ <=> 2,3-Dihydroxytoluene + NADH + CO2 + H+ (R05314, EC 1.3.1.68). Catalysed by dihydroxycyclohexadiene carboxylate dehydrogenase: fabG9.
7) New starting compound: m-Methylbenzoate <=> 1,6-Dihydroxy-5-methylcyclohexa-2,4-dienecarboxylate. m-Methylbenzoate + NADH + Oxygen + H+ <=> 1,6-Dihydroxy-5-methylcyclohexa-2,4-dienecarboxylate + NAD+ (R05665, EC 1.14.12.-). Catalysed by benzoate/toluate 1,2-dioxygenase subunit alpha: cbdA; benzoate/toluate 1,2-dioxygenase subunit beta: cbdB; benzoate/toluate 1,2-dioxygenase reductase component: benC.
8) 1,6-Dihydroxy-5-methylcyclohexa-2,4-dienecarboxylate <=> 2,3-Dihydroxytoluene. 1,6-Dihydroxy-5-methylcyclohexa-2,4-dienecarboxylate + NAD+ <=> 2,3-Dihydroxytoluene + CO2 + NADH + H+ (R05309, EC 1.3.1.-). Catalysed by dihydroxycyclohexadiene carboxylate dehydrogenase: fabG9.

Methylcitrate cycle (module M00982, complete in this genome):
1) Oxaloacetate + Propanoyl-CoA <=> 2-Methylcitrate. 2-Methylcitrate + CoA <=> Propanoyl-CoA + Oxaloacetate + H2O (R00931, EC 2.3.3.5). Catalysed by 2-methylcitrate synthase: prpC2.
2) 2-Methylcitrate <=> 2-Methyl-trans-aconitate. Reaction R11263. No gene is listed for this step.
3) 2-Methyl-trans-aconitate <=> (Z)-But-2-ene-1,2,3-tricarboxylate. Reaction R11264. No gene is listed for this step.
* Alternative to steps 2-3: 2-Methylcitrate <=> (Z)-But-2-ene-1,2,3-tricarboxylate. 2-Methylcitrate <=> (Z)-But-2-ene-1,2,3-tricarboxylate + H2O (R04424, EC 4.2.1.79). Catalysed by 2-methylcitrate dehydratase: prpD (CGUA_03170).
4) (Z)-But-2-ene-1,2,3-tricarboxylate <=> (2S,3R)-3-Hydroxybutane-1,2,3-tricarboxylate. (2S,3R)-3-Hydroxybutane-1,2,3-tricarboxylate <=> (Z)-But-2-ene-1,2,3-tricarboxylate + H2O (R04425, EC 4.2.1.99). Catalysed by aconitate hydratase A / 2-methylisocitrate dehydratase: acn.
5) (2S,3R)-3-Hydroxybutane-1,2,3-tricarboxylate <=> Succinate. (2S,3R)-3-Hydroxybutane-1,2,3-tricarboxylate <=> Pyruvate + Succinate (R00409, EC 4.1.3.30). Catalysed by isocitrate/methylisocitrate lyase: aceA (CGUA_03135); methylisocitrate lyase: bcpA (CGUA_03175).
6) Succinate <=> Fumarate. Reaction R02164 (frdA, frdB, CGUA_01410), as in step 8 of module M00009.
7) Fumarate <=> (S)-Malate. Reaction R01082 (fumC), as in step 9 of module M00009.
8) (S)-Malate <=> Oxaloacetate. Reaction R00342 (mdh), as in step 10 of module M00009. Alternatively: Reaction R00361 (mqo), as in step 10 of module M00009.

Lysine biosynthesis, DAP dehydrogenase pathway, aspartate => lysine (module M00526, complete in this genome):
1) L-Aspartate <=> 4-Phospho-L-aspartate. Reaction R00480 (lysC), as in step 1 of module M00017.
2) 4-Phospho-L-aspartate <=> L-Aspartate 4-semialdehyde. Reaction R02291 (asd), as in step 2 of module M00017.
3) L-Aspartate 4-semialdehyde <=> (2S,4S)-4-Hydroxy-2,3,4,5-tetrahydrodipicolinate. L-Aspartate 4-semialdehyde + Pyruvate <=> (2S,4S)-4-Hydroxy-2,3,4,5-tetrahydrodipicolinate + H2O (R10147, EC 4.3.3.7). Catalysed by 4-hydroxy-tetrahydrodipicolinate synthase: dapA (CGUA_07735).
4) (2S,4S)-4-Hydroxy-2,3,4,5-tetrahydrodipicolinate <=> 2,3,4,5-Tetrahydrodipicolinate. 2,3,4,5-Tetrahydrodipicolinate + NAD+ + H2O <=> (2S,4S)-4-Hydroxy-2,3,4,5-tetrahydrodipicolinate + NADH + H+ (R04198, EC 1.17.1.8). Catalysed by 4-hydroxy-tetrahydrodipicolinate reductase: dapB (CGUA_07745). Alternatively: 2,3,4,5-Tetrahydrodipicolinate + NADP+ + H2O <=> (2S,4S)-4-Hydroxy-2,3,4,5-tetrahydrodipicolinate + NADPH + H+ (R04199, EC 1.17.1.8). Catalysed by 4-hydroxy-tetrahydrodipicolinate reductase: dapB.
5) 2,3,4,5-Tetrahydrodipicolinate <=> L-2-Amino-6-oxoheptanedioate. L-2-Amino-6-oxoheptanedioate <=> 2,3,4,5-Tetrahydrodipicolinate + H2O (R04336). Non-enzymatic.
6) L-2-Amino-6-oxoheptanedioate <=> meso-2,6-Diaminoheptanedioate. meso-2,6-Diaminoheptanedioate + NADP+ + H2O <=> L-2-Amino-6-oxoheptanedioate + Ammonia + NADPH + H+ (R02755, EC 1.4.1.16). Catalysed by diaminopimelate dehydrogenase: ddh (CGUA_11365).
7) meso-2,6-Diaminoheptanedioate <=> L-Lysine. meso-2,6-Diaminoheptanedioate <=> L-Lysine + CO2 (R00451, EC 4.1.1.20). Catalysed by diaminopimelate decarboxylase: lysA1 (CGUA_00415), lysA2 (CGUA_05325), lysA3 (CGUA_09185), lysA4 (CGUA_09215).

Pyrimidine deoxyribonucleotide biosynthesis, UDP => dTTP (module M00938, complete in this genome):
1) UDP <=> dUDP. Reaction R02018 (nrdE2, nrdF2), as in step 7 of module M00053.
2) dUDP <=> dUTP. Reaction R02331 (ndk), as in step 8 of module M00053.
3) dUTP <=> dUMP. dUTP + H2O <=> dUMP + Diphosphate (R02100, EC 3.6.1.23). Catalysed by dUTP diphosphatase: dut (CGUA_07450).
4) dUMP <=> dTMP. dUMP + 5,10-Methylenetetrahydrofolate <=> Dihydrofolate + dTMP (R02101, EC 2.1.1.45). Catalysed by thymidylate synthase: thyA (CGUA_03930). Alternatively: 5,10-Methylenetetrahydrofolate + dUMP + NADPH + H+ <=> Tetrahydrofolate + dTMP + NADP+ (R06613, EC 2.1.1.148). Catalysed by thymidylate synthase (FAD): thyX (CGUA_07740).
5) dTMP <=> dTDP. ATP + dTMP <=> ADP + dTDP (R02094, EC 2.7.4.9). Catalysed by dTMP kinase: tmk (CGUA_03385).
6) dTDP <=> dTTP. ATP + dTDP <=> ADP + dTTP (R02093, EC 2.7.4.6). Catalysed by nucleoside-diphosphate kinase: ndk.

UDP-MurNAc biosynthesis, Fru-6P => UDP-MurNAc (module M00995, complete in this genome):
1) D-Fructose 6-phosphate <=> D-Glucosamine 6-phosphate. L-Glutamine + D-Fructose 6-phosphate <=> L-Glutamate + D-Glucosamine 6-phosphate (R00768, EC 2.6.1.16). Catalysed by glutamine---fructose-6-phosphate transaminase (isomerizing): glmS (CGUA_02735).
2) D-Glucosamine 6-phosphate <=> alpha-D-Glucosamine 1-phosphate. alpha-D-Glucosamine 1-phosphate <=> D-Glucosamine 6-phosphate (R02060, EC 5.4.2.10). Catalysed by phosphoglucosamine mutase: glmM (CGUA_02710).
3) alpha-D-Glucosamine 1-phosphate <=> N-Acetyl-alpha-D-glucosamine 1-phosphate. Acetyl-CoA + alpha-D-Glucosamine 1-phosphate <=> CoA + N-Acetyl-alpha-D-glucosamine 1-phosphate (R05332, EC 2.3.1.157). Catalysed by bifunctional UDP-N-acetylglucosamine pyrophosphorylase / glucosamine-1-phosphate N-acetyltransferase: glmU (CGUA_04405).
4) N-Acetyl-alpha-D-glucosamine 1-phosphate <=> UDP-N-acetyl-alpha-D-glucosamine. UTP + N-Acetyl-alpha-D-glucosamine 1-phosphate <=> Diphosphate + UDP-N-acetyl-alpha-D-glucosamine (R00416, EC 2.7.7.23). Catalysed by bifunctional UDP-N-acetylglucosamine pyrophosphorylase / glucosamine-1-phosphate N-acetyltransferase: glmU.
5) UDP-N-acetyl-alpha-D-glucosamine <=> UDP-N-acetyl-3-(1-carboxyvinyl)-D-glucosamine. Phosphoenolpyruvate + UDP-N-acetyl-alpha-D-glucosamine <=> UDP-N-acetyl-3-(1-carboxyvinyl)-D-glucosamine + Orthophosphate (R00660, EC 2.5.1.7). Catalysed by UDP-N-acetylglucosamine 1-carboxyvinyltransferase: murA (CGUA_11090).
6) UDP-N-acetyl-3-(1-carboxyvinyl)-D-glucosamine <=> UDP-N-acetylmuramate. UDP-N-acetylmuramate + NAD+ <=> UDP-N-acetyl-3-(1-carboxyvinyl)-D-glucosamine + NADH + H+ (R03191, EC 1.3.1.98). Catalysed by UDP-N-acetylmuramate dehydrogenase: murB (CGUA_01465). Alternatively: UDP-N-acetylmuramate + NADP+ <=> UDP-N-acetyl-3-(1-carboxyvinyl)-D-glucosamine + NADPH + H+ (R03192, EC 1.3.1.98). Catalysed by UDP-N-acetylmuramate dehydrogenase: murB.

Tryptophan biosynthesis, chorismate => tryptophan (module M00023, complete in this genome):
1) Chorismate <=> Anthranilate. Chorismate + Ammonia <=> Anthranilate + Pyruvate + H2O (R00985, EC 4.1.3.27). Catalysed by anthranilate synthase component I: trpE (CGUA_12960); anthranilate synthase component II: trpG (CGUA_12965). Alternatively: Chorismate + L-Glutamine <=> Anthranilate + Pyruvate + L-Glutamate (R00986, EC 4.1.3.27). Catalysed by anthranilate synthase component I: trpE; anthranilate synthase component II: trpG.
2) Anthranilate <=> N-(5-Phospho-D-ribosyl)anthranilate. N-(5-Phospho-D-ribosyl)anthranilate + Diphosphate <=> Anthranilate + 5-Phospho-alpha-D-ribose 1-diphosphate (R01073, EC 2.4.2.18). Catalysed by anthranilate phosphoribosyltransferase: trpGD (CGUA_12970).
3) N-(5-Phospho-D-ribosyl)anthranilate <=> 1-(2-Carboxyphenylamino)-1-deoxy-D-ribulose 5-phosphate (R03509, EC 5.3.1.24). Catalysed by indole-3-glycerol phosphate synthase / phosphoribosylanthranilate isomerase: trpC2 (CGUA_12975); phosphoribosyl isomerase A: hisA.
4) 1-(2-Carboxyphenylamino)-1-deoxy-D-ribulose 5-phosphate <=> Indoleglycerol phosphate. 1-(2-Carboxyphenylamino)-1-deoxy-D-ribulose 5-phosphate <=> Indoleglycerol phosphate + CO2 + H2O (R03508, EC 4.1.1.48). Catalysed by indole-3-glycerol phosphate synthase: trpC1 (CGUA_08380); indole-3-glycerol phosphate synthase / phosphoribosylanthranilate isomerase: trpC2.
5) Indoleglycerol phosphate <=> L-Tryptophan. L-Serine + Indoleglycerol phosphate <=> L-Tryptophan + D-Glyceraldehyde 3-phosphate + H2O (R02722, EC 4.2.1.20). Catalysed by tryptophan synthase alpha chain: trpA (CGUA_12985); tryptophan synthase beta chain: trpB (CGUA_12980).

Glyoxylate cycle (module M00012, complete in this genome):
1) Acetyl-CoA + Oxaloacetate <=> Citrate. Reaction R00351 (gltA2, prpC2), as in step 1 of module M00009.
2) Citrate <=> cis-Aconitate. Reaction R01325 (acn), as in step 2 of module M00009.
3) cis-Aconitate <=> Isocitrate. Reaction R01900 (acn), as in step 2 of module M00009.
4) Isocitrate <=> Glyoxylate. Isocitrate <=> Succinate + Glyoxylate (R00479, EC 4.1.3.1). Catalysed by isocitrate/methylisocitrate lyase: aceA.
5) Acetyl-CoA + Glyoxylate <=> (S)-Malate. (S)-Malate + CoA <=> Acetyl-CoA + H2O + Glyoxylate (R00472, EC 2.3.3.9). Catalysed by malate synthase: glcB (CGUA_03130).
6) (S)-Malate <=> Oxaloacetate. Reaction R00342 (mdh), as in step 10 of module M00009.

Mycolic acid biosynthesis, meromycolic acid + alpha-carboxyacyl-CoA + trehalose => TMM => TDM/mAGP/GMM (module M00887, complete in this genome):
1) Very-long-chain acyl-CoA <=> Very-long-chain alpha-carboxyacyl-CoA. ATP + Very-long-chain acyl-CoA + HCO3- <=> ADP + Orthophosphate + Very-long-chain alpha-carboxyacyl-CoA (R13256, EC 6.4.1.-). Catalysed by acetyl-CoA/propionyl-CoA/long-chain acyl-CoA carboxylase, biotin carboxylase, biotin carboxyl carrier protein: accA1 (CGUA_03205); long-chain acyl-CoA carboxylase carboxyl transferase subunit: accD3 (CGUA_12360); propionyl-CoA/long-chain acyl-CoA carboxylase carboxyl transferase subunit: accD1 (CGUA_03245), accD2 (CGUA_03250); acyl-CoA carboxylase epsilon subunit: CGUA_03240.
2) New starting compound: Meromycolic acid <=> Meromycoloyl-[acp Pks13]. ATP + Meromycolic acid + Acyl-carrier protein <=> AMP + Diphosphate + Meromycoloyl-[acp Pks13] (R13274, EC 6.2.1.-). Catalysed by fatty acyl-AMP ligase FadD32: CGUA_12375.
3) Meromycoloyl-[acp Pks13] + Very-long-chain alpha-carboxyacyl-CoA + alpha,alpha-Trehalose <=> Trehalose mycolic-beta-ketoester. Meromycoloyl-[acp] + Very-long-chain alpha-carboxyacyl-CoA + alpha,alpha-Trehalose <=> Trehalose mycolic-beta-ketoester + CoA + CO2 + Acyl-carrier protein (R13275). Catalysed by polyketide synthase 13: ppsA2 (CGUA_12365).
4) Trehalose mycolic-beta-ketoester <=> Trehalose monomycolate. Trehalose monomycolate + NADP+ <=> Trehalose mycolic-beta-ketoester + NADPH + H+ (R13276). Catalysed by mycolic acid reductase: fabG10 (CGUA_10720).
5) Trehalose monomycolate <=> Trehalose dimycolate. 2 Trehalose monomycolate <=> alpha,alpha-Trehalose + Trehalose dimycolate (R13277, EC 2.3.1.122). Catalysed by diacylglycerol O-acyltransferase / trehalose O-mycolyltransferase / mycolyltransferase Ag85: fbpC (CGUA_11260), fbpB (CGUA_12395).
6) From the product of step 4: Trehalose monomycolate <=> mAGP. Trehalose monomycolate + AGP <=> alpha,alpha-Trehalose + mAGP (R13278, EC 2.3.1.-). Catalysed by diacylglycerol O-acyltransferase / trehalose O-mycolyltransferase / mycolyltransferase Ag85: fbpC, fbpB.
7) From the product of step 4: Trehalose monomycolate + D-Glucose <=> Glucose monomycolate. Trehalose monomycolate + D-Glucose <=> alpha,alpha-Trehalose + Glucose monomycolate (R13280, EC 2.3.1.-). Catalysed by diacylglycerol O-acyltransferase / trehalose O-mycolyltransferase / mycolyltransferase Ag85: fbpC, fbpB.

Ornithine biosynthesis, glutamate => ornithine (module M00028, complete in this genome):
1) L-Glutamate <=> N-Acetyl-L-glutamate. Acetyl-CoA + L-Glutamate <=> CoA + N-Acetyl-L-glutamate (R00259, EC 2.3.1.1). Catalysed by glutamate N-acetyltransferase / amino-acid N-acetyltransferase: argJ (CGUA_06255); N-acetylglutamate synthase: CGUA_11795.
2) N-Acetyl-L-glutamate <=> N-Acetyl-L-glutamate 5-phosphate. ATP + N-Acetyl-L-glutamate <=> ADP + N-Acetyl-L-glutamate 5-phosphate (R02649, EC 2.7.2.8). Catalysed by acetylglutamate kinase: argB (CGUA_06260).
3) N-Acetyl-L-glutamate 5-phosphate <=> N-Acetyl-L-glutamate 5-semialdehyde. N-Acetyl-L-glutamate 5-semialdehyde + Orthophosphate + NADP+ <=> N-Acetyl-L-glutamate 5-phosphate + NADPH + H+ (R03443, EC 1.2.1.38). Catalysed by N-acetyl-gamma-glutamyl-phosphate reductase: argC (CGUA_06250).
4) N-Acetyl-L-glutamate 5-semialdehyde <=> N-Acetylornithine. N-Acetylornithine + 2-Oxoglutarate <=> N-Acetyl-L-glutamate 5-semialdehyde + L-Glutamate (R02283, EC 2.6.1.11). Catalysed by acetylornithine/N-succinyldiaminopimelate aminotransferase: argD (CGUA_06265).
5) N-Acetylornithine <=> L-Ornithine. N-Acetylornithine + L-Glutamate <=> L-Ornithine + N-Acetyl-L-glutamate (R02282, EC 2.3.1.35). Catalysed by glutamate N-acetyltransferase / amino-acid N-acetyltransferase: argJ.

Guanine ribonucleotide biosynthesis, IMP => GDP,GTP (module M00050, complete in this genome):
1) IMP <=> Xanthosine 5'-phosphate. IMP + NAD+ + H2O <=> Xanthosine 5'-phosphate + NADH + H+ (R01130, EC 1.1.1.205). Catalysed by IMP dehydrogenase: guaB1 (CGUA_02855), CGUA_02870.
2) Xanthosine 5'-phosphate <=> GMP. ATP + Xanthosine 5'-phosphate + Ammonia <=> AMP + Diphosphate + GMP (R01230, EC 6.3.5.2). Catalysed by GMP synthase (glutamine-hydrolysing): guaA (CGUA_02880). Alternatively: ATP + Xanthosine 5'-phosphate + L-Glutamine + H2O <=> AMP + Diphosphate + GMP + L-Glutamate (R01231, EC 6.3.5.2). Catalysed by GMP synthase (glutamine-hydrolysing): guaA.
3) GMP <=> GDP. ATP + GMP <=> ADP + GDP (R00332, EC 2.7.4.8). Catalysed by guanylate kinase: gmk (CGUA_07055).
4) GDP <=> GTP. ATP + GDP <=> ADP + GTP (R00330, EC 2.7.4.6). Catalysed by nucleoside-diphosphate kinase: ndk.

NAD biosynthesis, aspartate => quinolinate => NAD (module M00115, complete in this genome):
1) L-Aspartate <=> Iminoaspartate. L-Aspartate + Oxygen <=> Iminoaspartate + Hydrogen peroxide (R00481, EC 1.4.3.16). Catalysed by L-aspartate oxidase: nadB (CGUA_08355).
2) Iminoaspartate <=> Quinolinate. Quinolinate + 2 H2O + Orthophosphate <=> Iminoaspartate + Glycerone phosphate (R04292, EC 2.5.1.72). Catalysed by quinolinate synthase: nadA (CGUA_08360).
3) Quinolinate <=> Nicotinate D-ribonucleotide. Nicotinate D-ribonucleotide + Diphosphate + CO2 <=> Quinolinate + 5-Phospho-alpha-D-ribose 1-diphosphate (R03348, EC 2.4.2.19). Catalysed by nicotinate-nucleotide pyrophosphorylase (carboxylating): nadC (CGUA_08350).
4) Nicotinate D-ribonucleotide <=> Deamino-NAD+. ATP + Nicotinate D-ribonucleotide <=> Diphosphate + Deamino-NAD+ (R03005, EC 2.7.7.18). Catalysed by nicotinate-nucleotide adenylyltransferase: nadD (CGUA_10170).
5) Deamino-NAD+ <=> NAD+. ATP + Deamino-NAD+ + Ammonia <=> AMP + Diphosphate + NAD+ (R00189, EC 6.3.1.5). Catalysed by NAD+ synthase: nadE (CGUA_11000).

Pantothenate biosynthesis, valine/L-aspartate => pantothenate (module M00119, complete in this genome):
1) L-Valine <=> 3-Methyl-2-oxobutanoic acid. Reaction R01214 (ilvE), as in step 5 of module M00019.
2) 3-Methyl-2-oxobutanoic acid <=> 2-Dehydropantoate. 5,10-Methylenetetrahydrofolate + 3-Methyl-2-oxobutanoic acid + H2O <=> Tetrahydrofolate + 2-Dehydropantoate (R01226, EC 2.1.2.11). Catalysed by 3-methyl-2-oxobutanoate hydroxymethyltransferase: panB (CGUA_06575).
3) 2-Dehydropantoate <=> (R)-Pantoate. (R)-Pantoate + NADP+ <=> 2-Dehydropantoate + NADPH + H+ (R02472, EC 1.1.1.169). Catalysed by 2-dehydropantoate 2-reductase: panE (CGUA_04930).
4) New starting compound: L-Aspartate <=> beta-Alanine. L-Aspartate <=> beta-Alanine + CO2 (R00489, EC 4.1.1.11). Catalysed by aspartate 1-decarboxylase: panD (CGUA_12515).
5) (R)-Pantoate + beta-Alanine <=> Pantothenate. ATP + (R)-Pantoate + beta-Alanine <=> AMP + Diphosphate + Pantothenate (R02473, EC 6.3.2.1). Catalysed by pantoate--beta-alanine ligase: panC1 (CGUA_06570), panC2 (CGUA_11620).

Coenzyme A biosynthesis, pantothenate => CoA (module M00120, complete in this genome):
1) Pantothenate <=> D-4'-Phosphopantothenate. ATP + Pantothenate <=> ADP + D-4'-Phosphopantothenate (R03018, EC 2.7.1.33). Catalysed by type I pantothenate kinase: coaA (CGUA_04560).
2) D-4'-Phosphopantothenate <=> (R)-4'-Phosphopantothenoyl-L-cysteine. CTP + D-4'-Phosphopantothenate + L-Cysteine <=> CMP + Diphosphate + (R)-4'-Phosphopantothenoyl-L-cysteine (R04231, EC 6.3.2.5). Catalysed by phosphopantothenoylcysteine decarboxylase / phosphopantothenate---cysteine ligase: coaBC (CGUA_07045).
3) (R)-4'-Phosphopantothenoyl-L-cysteine <=> Pantetheine 4'-phosphate. (R)-4'-Phosphopantothenoyl-L-cysteine <=> Pantetheine 4'-phosphate + CO2 (R03269, EC 4.1.1.36). Catalysed by phosphopantothenoylcysteine decarboxylase / phosphopantothenate---cysteine ligase: coaBC.
4) Pantetheine 4'-phosphate <=> Dephospho-CoA. ATP + Pantetheine 4'-phosphate <=> Diphosphate + Dephospho-CoA (R03035, EC 2.7.7.3). Catalysed by pantetheine-phosphate adenylyltransferase: coaD (CGUA_06065).
5) Dephospho-CoA <=> CoA. ATP + Dephospho-CoA <=> ADP + CoA (R00130, EC 2.7.1.24). Catalysed by dephospho-CoA kinase: coaE (CGUA_06140).

Galactofuranan biosynthesis, decaprenyl phosphate + UDP-GlcNAc (+ dTDP-Rha/UDP-Galf) => GL-5 (module M00888, complete in this genome):
1) Decaprenol phosphate + UDP-N-acetyl-D-glucosamine <=> GlcNAc-pyrophosphoryldecaprenol. UDP-N-acetyl-D-glucosamine + Decaprenol phosphate <=> UMP + GlcNAc-pyrophosphoryldecaprenol (R12075, EC 2.7.8.35). Catalysed by UDP-GlcNAc:undecaprenyl-phosphate/decaprenyl-phosphate GlcNAc-1-phosphate transferase: wecA (CGUA_05485).
2) GlcNAc-pyrophosphoryldecaprenol + dTDP-L-rhamnose <=> Rhamnosyl-N-acetyl-glucosaminyl-decaprenyl diphosphate. dTDP-L-rhamnose + GlcNAc-pyrophosphoryldecaprenol <=> dTDP + Rhamnosyl-N-acetyl-glucosaminyl-decaprenyl diphosphate (R12077, EC 2.4.1.289). Catalysed by N-acetylglucosaminyl-diphospho-decaprenol L-rhamnosyltransferase: wbbL (CGUA_03330).
3) Rhamnosyl-N-acetyl-glucosaminyl-decaprenyl diphosphate + UDP-alpha-D-galactofuranose <=> Glycolipid 3. UDP-alpha-D-galactofuranose + Rhamnosyl-N-acetyl-glucosaminyl-decaprenyl diphosphate <=> UDP + Glycolipid 3 (R12078, EC 2.4.1.287). Catalysed by rhamnopyranosyl-N-acetylglucosaminyl-diphospho-decaprenol beta-1,3/1,4-galactofuranosyltransferase: glfT1 (CGUA_00755).
4) Glycolipid 3 <=> Glycolipid 4. UDP-alpha-D-galactofuranose + Glycolipid 3 <=> UDP + Glycolipid 4 (R12079, EC 2.4.1.287). Catalysed by rhamnopyranosyl-N-acetylglucosaminyl-diphospho-decaprenol beta-1,3/1,4-galactofuranosyltransferase: glfT1.
5) Glycolipid 4 <=> Glycolipid 5. UDP-alpha-D-galactofuranose + Glycolipid 4 <=> UDP + Glycolipid 5 (R12080, EC 2.4.1.288). Catalysed by galactofuranosylgalactofuranosylrhamnosyl-N-acetylglucosaminyl-diphospho-decaprenol beta-1,5/1,6-galactofuranosyltransferase: glfT2 (CGUA_12415).

Adenine ribonucleotide biosynthesis, IMP => ADP,ATP (module M00049, complete in this genome):
1) IMP <=> N6-(1,2-Dicarboxyethyl)-AMP. GTP + IMP + L-Aspartate <=> GDP + Orthophosphate + N6-(1,2-Dicarboxyethyl)-AMP (R01135, EC 6.3.4.4). Catalysed by adenylosuccinate synthase: purA (CGUA_11885).
2) N6-(1,2-Dicarboxyethyl)-AMP <=> AMP. N6-(1,2-Dicarboxyethyl)-AMP <=> Fumarate + AMP (R01083, EC 4.3.2.2). Catalysed by adenylosuccinate lyase: purB.
3) AMP <=> ADP. ATP + AMP <=> 2 ADP (R00127, EC 2.7.4.3). Catalysed by adenylate kinase: adk (CGUA_02605).
4) ADP <=> ATP. ATP + NDP <=> ADP + Nucleoside triphosphate (R00331, EC 2.7.4.6). Catalysed by nucleoside-diphosphate kinase: ndk.

C1-unit interconversion, prokaryotes (module M00140, complete in this genome):
1) Tetrahydrofolate <=> 5,10-Methylenetetrahydrofolate. 5,10-Methylenetetrahydrofolate + Glycine + H2O <=> Tetrahydrofolate + L-Serine (R00945, EC 2.1.2.1). Catalysed by glycine hydroxymethyltransferase: glyA1 (CGUA_04565).
2) 5,10-Methylenetetrahydrofolate <=> 5,10-Methenyltetrahydrofolate. 5,10-Methylenetetrahydrofolate + NADP+ <=> 5,10-Methenyltetrahydrofolate + NADPH (R01220, EC 1.5.1.5). Catalysed by methylenetetrahydrofolate dehydrogenase (NADP+) / methenyltetrahydrofolate cyclohydrolase: folD (CGUA_02970).
3) 5,10-Methenyltetrahydrofolate <=> 10-Formyltetrahydrofolate. 5,10-Methenyltetrahydrofolate + H2O <=> 10-Formyltetrahydrofolate + H+ (R01655, EC 3.5.4.9). Catalysed by methylenetetrahydrofolate dehydrogenase (NADP+) / methenyltetrahydrofolate cyclohydrolase: folD.
4) 10-Formyltetrahydrofolate <=> Tetrahydrofolate. Tetrahydrofolate + Formate + ATP <=> ADP + Orthophosphate + 10-Formyltetrahydrofolate (R00943, EC 6.3.4.3). Catalysed by formate--tetrahydrofolate ligase: fhs (CGUA_06705).

UDP-Glc biosynthesis, Glc => UDP-Glc (module M00549, complete in this genome):
1) alpha-D-Glucose <=> alpha-D-Glucose 6-phosphate. Reaction R01786 (glkA), as in step 1 of module M00001. Alternatively: Reaction R02189 (ppgK), as in step 1 of module M00001.
2) alpha-D-Glucose 6-phosphate <=> D-Glucose 1-phosphate. D-Glucose 1-phosphate <=> alpha-D-Glucose 6-phosphate (R00959, EC 5.4.2.2). Catalysed by phosphoglucomutase: pgm (CGUA_11035).
3) D-Glucose 1-phosphate <=> UDP-glucose. UTP + D-Glucose 1-phosphate <=> Diphosphate + UDP-glucose (R00289, EC 2.7.7.9). Catalysed by UTP--glucose-1-phosphate uridylyltransferase: gtaB (CGUA_04120).

Glycine cleavage system (module M00621, complete in this genome):
1) Glycine + Lipoylprotein <=> [Protein]-S8-aminomethyldihydrolipoyllysine + CO2 (R03425, EC 1.4.4.2). Catalysed by glycine cleavage system P protein (glycine dehydrogenase): gcvP (CGUA_08915).
2) [Protein]-S8-aminomethyldihydrolipoyllysine + Tetrahydrofolate <=> Dihydrolipoylprotein + 5,10-Methylenetetrahydrofolate + Ammonia (R04125, EC 2.1.2.10). Catalysed by glycine cleavage system T protein (aminomethyltransferase): gcvT1 (CGUA_08910), gcvT2 (CGUA_08920).
3) Dihydrolipoylprotein <=> Lipoylprotein. Dihydrolipoylprotein + NAD+ <=> Lipoylprotein + NADH + H+ (R03815, EC 1.8.1.4). Catalysed by dihydrolipoyl dehydrogenase: lpd.
4) From the substrate of step 2: Glycine + Tetrahydrofolate <=> Ammonia + 5,10-Methylenetetrahydrofolate. Glycine + Tetrahydrofolate + NAD+ <=> 5,10-Methylenetetrahydrofolate + Ammonia + CO2 + NADH + H+ (R01221, EC 1.4.1.27). Catalysed by glycine cleavage system P protein (glycine dehydrogenase): gcvP; dihydrolipoyl dehydrogenase: lpd; glycine cleavage system T protein (aminomethyltransferase): gcvT1, gcvT2; glycine cleavage system H protein: gcvH (CGUA_08925).

Catechol ortho-cleavage, catechol => 3-oxoadipate (module M00568, complete in this genome):
1) Catechol <=> cis,cis-Muconate. Catechol + Oxygen <=> cis,cis-Muconate (R00817, EC 1.13.11.1). Catalysed by catechol 1,2-dioxygenase: clcA (CGUA_10455).
2) cis,cis-Muconate <=> (S)-5-Oxo-2,5-dihydrofuran-2-acetate (R06989, EC 5.5.1.1). Catalysed by muconate cycloisomerase: catB2 (CGUA_10450).
3) (S)-5-Oxo-2,5-dihydrofuran-2-acetate <=> 2-Oxo-2,3-dihydrofuran-5-acetate (R06990, EC 5.3.3.4). Catalysed by muconolactone D-isomerase: catC (CGUA_10445).
4) 2-Oxo-2,3-dihydrofuran-5-acetate <=> 3-Oxoadipate. 2-Oxo-2,3-dihydrofuran-5-acetate + H2O <=> 3-Oxoadipate (R02991, EC 3.1.1.24). Catalysed by 3-oxoadipate enol-lactonase: catD2 (CGUA_10340).

Leucine biosynthesis, 2-oxoisovalerate => 2-oxoisocaproate (module M00432, complete in this genome):
1) 3-Methyl-2-oxobutanoic acid + Acetyl-CoA <=> alpha-Isopropylmalate. alpha-Isopropylmalate + CoA <=> Acetyl-CoA + 3-Methyl-2-oxobutanoic acid + H2O (R01213, EC 2.3.3.13). Catalysed by 2-isopropylmalate synthase: leuA (CGUA_00985).
2) alpha-Isopropylmalate => (2R,3S)-3-Isopropylmalate. alpha-Isopropylmalate <=> 2-Isopropylmaleate + H2O (R03968, EC 4.2.1.33). Catalysed by 3-isopropylmalate/(R)-2-methylmalate dehydratase large subunit: leuC (CGUA_06005); 3-isopropylmalate/(R)-2-methylmalate dehydratase small subunit: leuD (CGUA_06010). Then: (2R,3S)-3-Isopropylmalate <=> 2-Isopropylmaleate + H2O (R04001, EC 4.2.1.33). Catalysed by 3-isopropylmalate/(R)-2-methylmalate dehydratase large subunit: leuC; 3-isopropylmalate/(R)-2-methylmalate dehydratase small subunit: leuD.
3) (2R,3S)-3-Isopropylmalate <=> 4-Methyl-2-oxopentanoate. (2R,3S)-3-Isopropylmalate + NAD+ <=> (2S)-2-Isopropyl-3-oxosuccinate + NADH + H+ (R04426, EC 1.1.1.85). Catalysed by 3-isopropylmalate dehydrogenase: leuB (CGUA_05865). Then: 4-Methyl-2-oxopentanoate + CO2 <=> (2S)-2-Isopropyl-3-oxosuccinate (R01652). Non-enzymatic.

dTDP-L-Rha biosynthesis, Glc-1P => dTDP-L-Rha (module M00793, complete in this genome):
1) D-Glucose 1-phosphate <=> dTDP-glucose. dTTP + D-Glucose 1-phosphate <=> Diphosphate + dTDP-glucose (R02328, EC 2.7.7.24). Catalysed by glucose-1-phosphate thymidylyltransferase: rmlA1 (CGUA_01345), rmlA2 (CGUA_09410).
2) dTDP-glucose <=> dTDP-4-oxo-6-deoxy-D-glucose. dTDP-glucose <=> dTDP-4-oxo-6-deoxy-D-glucose + H2O (R06513, EC 4.2.1.46). Catalysed by dTDP-glucose 4,6-dehydratase: rmlB1 (CGUA_01355), rmlB2 (CGUA_09420).
3) dTDP-4-oxo-6-deoxy-D-glucose <=> dTDP-4-dehydro-beta-L-rhamnose (R06514, EC 5.1.3.13). Catalysed by dTDP-4-dehydrorhamnose 3,5-epimerase/reductase: rmlD1 (CGUA_01350), rmlD2 (CGUA_09415).
